A KEGG organism pathway
Organism: Sphingobium fuliginis ATCC 27551 (Prokaryotes > Bacteria > Alphaproteobacteria > Sphingobium)
Projected from a reference pathway through KEGG orthologs, so not all of it need apply to this organism.
Only part of this genome's gene assignments is listed here.

Reactions:
* epsilon-Caprolactone => 6-Hydroxyhexanoic acid. epsilon-Caprolactone + H2O <=> 6-Hydroxyhexanoic acid (R03751, EC 3.1.1.17). Catalysed by gluconolactonase: FIL70_05405, FIL70_06395, FIL70_20590, FIL70_21560, FIL70_23335.

Name of this pathway: Caprolactam degradation - Sphingobium fuliginis ATCC 27551
KEGG pathway sufl00930
Class: Metabolism > Xenobiotics biodegradation and metabolism
